MAGs_co_5657 (ParkinsonLab/ChickenGIT_modeling): pyruvate fermentation to ethanol II
Organism: an organism or community that the file does not name
17 reactions and 1 gene.

1. Ethanol:NAD+ oxidoreductase (rxn00543_c0), EC 1.1.1.1
   NAD + Ethanol <-> H+ + NADH + Acetaldehyde  (cytosol)
   Genes: MAGs_co_5657_fna12_348_1598

2. Glycerol:NAD+ oxidoreductase (rxn00763_c0), EC 1.1.1.1
   NAD + Glycerol <-> H+ + NADH + D-Glyceraldehyde  (cytosol)
   Genes: MAGs_co_5657_fna12_348_1598

3. Retinol:NAD+ oxidoreductase (rxn01530_c0), EC 1.1.1.1
   NAD + Retinol <-> H+ + NADH + Retinal  (cytosol)
   Genes: MAGs_co_5657_fna12_348_1598

4. Propane-1,3-diol:NAD+ 1-oxidoreductase (rxn01710_c0), EC 1.1.1.1
   H+ + NADH + Propanal <-> NAD + Optal  (cytosol)
   Genes: MAGs_co_5657_fna12_348_1598

5. Phenylethylalcohol:NAD+ oxidoreductase (rxn01902_c0), EC 1.1.1.1
   NAD + 2-phenylethanol <-> H+ + NADH + alpha-Tolualdehyde  (cytosol)
   Genes: MAGs_co_5657_fna12_348_1598

6. 4-Hydroxyphenylethanol:NAD+ oxidoreductase (rxn02996_c0), EC 1.1.1.1
   NAD + Tyrosol <-> H+ + NADH + 4-Hydroxyphenylacetaldehyde  (cytosol)
   Genes: MAGs_co_5657_fna12_348_1598

7. rxn03282 (rxn03282_c0), EC 1.1.1.1
   NAD + 5beta-Cholestane-3alpha,7alpha,26-triol <-> H+ + NADH + 3alpha,7alpha-Dihydroxy-5beta-cholestan-26-al  (cytosol)
   Genes: MAGs_co_5657_fna12_348_1598

8. 3,4-Dihydroxyphenylethyleneglycol:NAD+ oxidoreductase (rxn03333_c0), EC 1.1.1.1
   NAD + 3,4-Dihydroxyphenylethyleneglycol <-> H+ + NADH + 3,4-Dihydroxymandelaldehyde  (cytosol)
   Genes: MAGs_co_5657_fna12_348_1598

9. 3-Methylbutanol:NAD(P) oxidoreductase (rxn03955_c0), EC 1.1.1.1
   NAD + Isoamyl alcohol <-> H+ + NADH + 3-Methylbutanal  (cytosol)
   Genes: MAGs_co_5657_fna12_348_1598

10. 1-hydroxymethylnaphthalene:NAD+ oxidoreductase (rxn04726_c0), EC 1.1.1.1
   NAD + 1-Naphthalenemethanol <-> H+ + NADH + 1-Naphthaldehyde  (cytosol)
   Genes: MAGs_co_5657_fna12_348_1598

11. (2-naphthyl)methanol:NAD+ oxidoreductase (rxn04736_c0), EC 1.1.1.1
   NAD + (2-Naphthyl)methanol <-> H+ + NADH + 2-Naphthaldehyde  (cytosol)
   Genes: MAGs_co_5657_fna12_348_1598

12. Trichloroethanol:NAD+ oxidoreductase (rxn04908_c0), EC 1.1.1.1
   H+ + NADH + Chloral hydrate -> H2O + NAD + Trichloroethanol  (cytosol)
   Genes: MAGs_co_5657_fna12_348_1598

13. alcophosphamide:NAD+ oxidoreductase (rxn11809_c0), EC 1.1.1.1
   H+ + NADH + Aldophosphamide <-> NAD + Alcophosphamide  (cytosol)
   Genes: MAGs_co_5657_fna12_348_1598

14. 2-phenyl-1,3-propanediol monocarbamate:NAD+ oxidoreductase (rxn11834_c0), EC 1.1.1.1
   NAD + 2-Phenyl-1,3-propanediol monocarbamate <-> H+ + NADH + 3-Carbamoyl-2-phenylpropionaldehyde  (cytosol)
   Genes: MAGs_co_5657_fna12_348_1598

15. 4-hydroxy-5-phenyltetrahydro-1,3-oxazin-2-one:NAD+ oxidoreductase (rxn11838_c0), EC 1.1.1.1
   NAD + 4-Hydroxy-5-phenyltetrahydro-1,3-oxazin-2-one <-> H+ + NADH + 5-Phenyl-1,3-oxazinane-2,4-dione  (cytosol)
   Genes: MAGs_co_5657_fna12_348_1598

16. trans-3-Chloro-2-propene-1-ol:NAD+ oxidoreductase (rxn14054_c0), EC 1.1.1.1
   NAD + trans-3-Chloro-2-propene-1-ol <-> H+ + NADH + 3-Chloroallyl aldehyde  (cytosol)
   Genes: MAGs_co_5657_fna12_348_1598

17. cis-3-Chloro-2-propene-1-ol:NAD+ oxidoreductase (rxn14089_c0), EC 1.1.1.1
   NAD + cis-3-Chloro-2-propene-1-ol <-> H+ + NADH + cis-3-Chloroallyl aldehyde  (cytosol)
   Genes: MAGs_co_5657_fna12_348_1598